One subsystem of Path2Models BMID000000142421, a genome-scale metabolic model of Enterobacter aerogenes EA1509E: 41 reactions and 66 genes.
The model assigns no subsystems; reactions are grouped by the KEGG pathway of their KEGG reaction, so a group may be only a fragment of its pathway. Arrows are two-way because the pipeline did not curate directions.

1. Acetyl-CoA:acetyl-CoA C-acetyltransferase, EC 2.3.1.16, 2.3.1.9
   CoA + acetoacetyl-CoA(4-) ⇌ 2 acetyl-CoA(4-)  (intracellular)
   Genes: ST548_p3520 or ST548_p6673

2. acetyl-CoA:enzyme N6-(dihydrolipoyl)lysine S-acetyltransferase, EC 2.3.1.12
   dihydrolipoylprotein + acetyl-CoA(4-) ⇌ CoA + [Dihydrolipoyllysine-residue acetyltransferase] S-acetyldihydrolipoyllysine  (intracellular)
   Genes: ST548_p5351 or ST548_p5350 or ST548_p5352

3. R03270, EC 1.2.4.1
   H(+) + [Dihydrolipoyllysine-residue acetyltransferase] S-acetyldihydrolipoyllysine + Thiamine diphosphate ⇌ 2-Hydroxyethyl-ThPP + Enzyme N6-(lipoyl)lysine  (intracellular)
   Genes: ST548_p5350 or ST548_p5351 or ST548_p5352

4. pyruvate:thiamin diphosphate acetaldehydetransferase (decarboxylating), EC 1.2.4.1, 2.2.1.6, 4.1.1.1
   H(+) + H(+) + pyruvate + Thiamine diphosphate ⇌ CO(2) + 2-Hydroxyethyl-ThPP  (intracellular)
   Genes: ST548_p5350 or ST548_p3414 or ST548_p4427 or ST548_p4428 or ST548_p4599 or ST548_p4600 or ST548_p5311 or ST548_p5312 or ST548_p6666 or ST548_p5351 or ST548_p5352

5. ATP:oxaloacetate carboxy-lyase (transphosphorylating;phosphoenolpyruvate-forming), EC 4.1.1.49
   CO(2) + ADP + phosphoenolpyruvate ⇌ ATP + oxaloacetate  (intracellular)
   Genes: ST548_p4107 or ST548_p4581

6. (S)-malate:NAD+ oxidoreductase, EC 1.1.1.299, 1.1.1.37, 1.1.1.38
   H(+) + NADH(2-) + oxaloacetate ⇌ NAD(+) + (S)-malate  (intracellular)
   Genes: ST548_p3979

7. (S)-malate hydro-lyase (fumarate-forming), EC 4.2.1.2
   H2O + fumarate(2-) ⇌ (S)-malate  (intracellular)
   Genes: ST548_p6775 or ST548_p6776 or ST548_p6807

8. (S)-malate:NAD+ oxidoreductase (decarboxylating), EC 1.1.1.38, 1.1.1.39, 1.1.1.40, 4.1.1.3
   NAD(+) + (S)-malate ⇌ NADH(2-) + CO(2) + pyruvate  (intracellular)
   Genes: ST548_p7120 or ST548_p8235

9. phosphate:oxaloacetate carboxy-lyase (adding phosphate;phosphoenolpyruvate-forming), EC 4.1.1.31
   H(+) + oxaloacetate + phosphate ⇌ CO(2) + H2O + phosphoenolpyruvate  (intracellular)
   Genes: ST548_p4581 or ST548_p4107

10. oxaloacetate carboxy-lyase (pyruvate-forming), EC 1.1.1.38, 1.1.1.40, 4.1.1.-, 4.1.1.3
   H(+) + oxaloacetate ⇌ CO(2) + pyruvate  (intracellular)
   Genes: ST548_p5255 or ST548_p5256 or ST548_p5257

11. (S)-Malate:NADP+ oxidoreductase(oxaloacetate-decarboxylating), EC 1.1.1.38, 1.1.1.39, 1.1.1.40, 4.1.1.3
   CO(2) + pyruvate + NADPH ⇌ NADP(+) + (S)-malate  (intracellular)
   Genes: ST548_p8235

12. (S)-Malate:(acceptor) oxidoreductase, EC 1.1.5.4, 1.1.99.16
   H(+) + FAD + (S)-malate ⇌ H(+) + FADH2 + oxaloacetate  (intracellular)
   Genes: ST548_p6816 or ST548_p8071

13. (S)-Lactate:oxaloacetate oxidoreductase, EC 1.1.99.7
   pyruvate + (S)-malate ⇌ (S)-lactate + oxaloacetate  (intracellular)
   Genes: ST548_p4303

14. (S)-Lactate:ferricytochrome-c 2-oxidoreductase, EC 1.1.2.3
   2 H(+) + pyruvate + 2 ferrocytochrome c ⇌ (S)-lactate + 2 ferricytochrome c  (intracellular)
   Genes: ST548_p4303

15. (S)-Lactate:NAD+ oxidoreductase, EC 1.1.1.27
   H(+) + NADH(2-) + pyruvate ⇌ (S)-lactate + NAD(+)  (intracellular)
   Genes: ST548_p4303

16. enzyme N6-(dihydrolipoyl)lysine:NAD+ oxidoreductase, EC 1.8.1.4
   H(+) + NADH(2-) + Enzyme N6-(lipoyl)lysine ⇌ dihydrolipoylprotein + NAD(+)  (intracellular)
   Genes: ST548_p5352 or ST548_p5922 or ST548_p5923 or ST548_p5350 or ST548_p5351

17. acetaldehyde:NAD+ oxidoreductase (CoA-acetylating), EC 1.2.1.10
   H(+) + NADH(2-) + acetyl-CoA(4-) ⇌ CoA + acetaldehyde + NAD(+)  (intracellular)
   Genes: ST548_p6530

18. (R)-Lactate:NAD+ oxidoreductase, EC 1.1.1.28
   H(+) + NADH(2-) + pyruvate ⇌ (R)-lactate + NAD(+)  (intracellular)
   Genes: ST548_p7291 or ST548_p7944

19. (R)-Lactaldehyde:NAD+ oxidoreductase, EC 1.1.1.21, 1.1.1.78, 1.1.1.79
   H(+) + NADH(2-) + methylglyoxal ⇌ NAD(+) + (R)-lactaldehyde  (intracellular)
   Genes: ST548_p6374

20. GTP:oxaloacetate carboxy-lyase (adding GTP;phosphoenolpyruvate-forming), EC 4.1.1.32
   H(+) + oxaloacetate + GTP ⇌ CO(2) + GDP(2-) + phosphoenolpyruvate  (intracellular)
   Genes: ST548_p4107 or ST548_p4581

21. pyruvate:ubiquinone oxidoreductase, EC 1.2.5.1
   H2O + pyruvate + Ubiquinone ⇌ CO(2) + acetate + Ubiquinol  (intracellular)
   Genes: ST548_p6091

22. ATP:acetate phosphotransferase, EC 2.7.2.1, 2.7.2.15
   acetyl phosphate(2-) + ADP ⇌ acetate + ATP  (intracellular)
   Genes: ST548_p8133

23. ATP:acetate adenylyltransferase, EC 6.2.1.1
   H(+) + acetate + ATP ⇌ diphosphate(3-) + acetyl AMP  (intracellular)
   Genes: ST548_p4794

24. acetyl adenylate:CoA acetyltransferase, EC 6.2.1.1
   H(+) + AMP + acetyl-CoA(4-) ⇌ CoA + acetyl AMP  (intracellular)
   Genes: ST548_p4794

25. diphosphate:acetate phosphotransferase, EC 2.7.2.12
   acetyl phosphate(2-) + phosphate ⇌ diphosphate(3-) + acetate  (intracellular)
   Genes: ST548_p8133

26. Acetyl phosphate phosphohydrolase, EC 3.6.1.7
   H2O + acetyl phosphate(2-) ⇌ H(+) + acetate + phosphate  (intracellular)
   Genes: ST548_p6186

27. Acetate:CoA ligase (ADP-forming), EC 6.2.1.13
   CoA + acetate + ATP ⇌ acetyl-CoA(4-) + ADP + phosphate  (intracellular)
   Genes: ST548_p4794

28. acetyl-CoA:3-methyl-2-oxobutanoate C-acetyltransferase (thioester-hydrolysing, carboxymethyl-forming), EC 2.3.3.13, 4.1.3.12
   H2O + acetyl-CoA(4-) + 3-methyl-2-oxobutanoate ⇌ H(+) + CoA + (2S)-2-isopropylmalate(2-)  (intracellular)
   Genes: ST548_p3356 or ST548_p5308

29. acetyl-CoA:phosphate acetyltransferase, EC 2.3.1.8
   CoA + acetyl phosphate(2-) ⇌ acetyl-CoA(4-) + phosphate  (intracellular)
   Genes: ST548_p5079 or ST548_p8134

30. Acetyl-CoA:formate C-acetyltransferase, EC 1.97.1.4, 2.3.1.54
   CoA + pyruvate ⇌ acetyl-CoA(4-) + formate  (intracellular)
   Genes: ST548_p5082 or ST548_p6035 or ST548_p6120 or ST548_p7534 or ST548_p5350 or ST548_p5351 or ST548_p5352

31. acetyl-CoA:glyoxylate C-acetyltransferase (thioester-hydrolysing, carboxymethyl-forming), EC 2.3.3.9, 4.1.3.2
   H2O + acetyl-CoA(4-) + glyoxylate ⇌ H(+) + CoA + (S)-malate  (intracellular)
   Genes: ST548_p4711

32. (S)-malate:NADP+ oxidoreductase, EC 1.1.1.299, 1.1.1.82
   H(+) + oxaloacetate + NADPH ⇌ NADP(+) + (S)-malate  (intracellular)
   Genes: ST548_p3979

33. Acetyl-CoA:carbon-dioxide ligase (ADP-forming), EC 6.4.1.2
   H(+) + malonyl-CoA(5-) + ADP + phosphate ⇌ acetyl-CoA(4-) + ATP + bicarbonate  (intracellular)
   Genes: ST548_p4000 or ST548_p4001 or ST548_p5423 or ST548_p8155

34. Pyruvate:carbon-dioxide ligase (ADP-forming), EC 6.4.1.1
   pyruvate + ATP + bicarbonate ⇌ H(+) + oxaloacetate + ADP + phosphate  (intracellular)
   Genes: ST548_p5255 or ST548_p5256 or ST548_p5257

35. ITP:oxaloacetate carboxy-lyase (adding ITP; phosphoenolpyruvate-forming), EC 4.1.1.32, 4.1.1.49
   H(+) + CO(2) + phosphoenolpyruvate + IDP ⇌ ITP(3-) + oxaloacetate  (intracellular)
   Genes: ST548_p4107 or ST548_p4581

36. pyruvate:ferredoxin 2-oxidoreductase (CoA-acetylating), EC 1.2.7.-, 1.2.7.1
   H(+) + CO(2) + reduced ferredoxin + acetyl-CoA(4-) ⇌ CoA + oxidized ferredoxin + pyruvate  (intracellular)
   Genes: ST548_p5082 or ST548_p5350 or ST548_p5351 or ST548_p5352 or ST548_p6035 or ST548_p6120 or ST548_p7534 or ST548_p7296

37. ATP:pyruvate 2-O-phosphotransferase, EC 2.7.1.40
   pyruvate + ATP ⇌ H(+) + ADP + phosphoenolpyruvate  (intracellular)
   Genes: ST548_p6600 or ST548_p7621 or ST548_p3082 or ST548_p6580

38. ATP:pyruvate,water phosphotransferase, EC 2.7.9.2
   H2O + pyruvate + ATP ⇌ 2 H(+) + AMP + phosphoenolpyruvate + phosphate  (intracellular)
   Genes: ST548_p6580 or ST548_p6600 or ST548_p7621

39. NTP:pyruvate O2-phosphotransferase, EC 2.7.1.40
   pyruvate + ribonucleoside triphosphate ⇌ ribonucleoside diphosphate + phosphoenolpyruvate  (intracellular)
   Genes: ST548_p6600 or ST548_p7621 or ST548_p6580

40. (R)-S-Lactoylglutathione methylglyoxal-lyase (isomerizing), EC 4.4.1.5
   methylglyoxal + glutathione ⇌ (R)-S-lactoylglutathionate(1-)  (intracellular)
   Genes: ST548_p6686 or ST548_p6731

41. Succinate:ubiquinone oxidoreductase, EC 1.3.5.1
   succinate(2-) + Ubiquinone ⇌ Ubiquinol + fumarate(2-)  (intracellular)
   Genes: ST548_p4864 or ST548_p4865 or ST548_p4866 or ST548_p4867 or ST548_p5918 or ST548_p5919 or ST548_p5920 or ST548_p5921 or ST548_p6811

Genes: ST548_p5350, ST548_p3414, ST548_p4427, ST548_p4428, ST548_p4599, ST548_p4600, ST548_p5311, ST548_p5312, ST548_p6666, ST548_p5351, ST548_p5352, ST548_p6600, ST548_p7621, ST548_p3082, ST548_p6580, ST548_p5922, ST548_p5923, ST548_p4107, ST548_p4581, ST548_p6775, ST548_p6776, ST548_p6807, ST548_p3979, ST548_p3520, ST548_p6673, ST548_p3356, ST548_p5308, ST548_p6530, ST548_p5079, ST548_p8134, ST548_p8133, ST548_p6686, ST548_p6731, ST548_p7291, ST548_p7944, ST548_p5255, ST548_p5256, ST548_p5257, ST548_p7120, ST548_p8235, ST548_p5082, ST548_p6035, ST548_p6120, ST548_p7534, ST548_p6816, ST548_p8071, ST548_p4711, ST548_p4303, ST548_p6091, ST548_p4794, ST548_p4000, ST548_p4001, ST548_p5423, ST548_p8155, ST548_p6374, ST548_p6186, ST548_p7296, ST548_p4864, ST548_p4865, ST548_p4866, ST548_p4867, ST548_p5918, ST548_p5919, ST548_p5920, ST548_p5921, ST548_p6811

Subsystem: Pyruvate metabolism